One subsystem of AGORA2 Enterococcus faecium E1258, a genome-scale metabolic model of Enterococcus faecium E1258, version 2.01: 4 reactions and 4 genes.

1. Adenine Phosphoribosyltransferase, EC 2.4.2.7, 2.4.2.8
   Adenine + 5-Phospho-alpha-D-ribose 1-diphosphate => AMP + Diphosphate  (cytosol)
   Genes: OGW_RS11000

2. Guanine Phosphoribosyltransferase, EC 2.4.2.22, 2.4.2.7, 2.4.2.8
   Guanine + 5-Phospho-alpha-D-ribose 1-diphosphate => GMP + Diphosphate  (cytosol)
   Genes: OGW_RS18175

3. Hypoxanthine Phosphoribosyltransferase (Hypoxanthine), EC 2.4.2.8
   Hypoxanthine + 5-Phospho-alpha-D-ribose 1-diphosphate => IMP + Diphosphate  (cytosol)
   Genes: OGW_RS18175

4. uracil phosphoribosyltransferase, EC 2.4.2.9
   5-Phospho-alpha-D-ribose 1-diphosphate + uracil => Diphosphate + UMP  (cytosol)
   Genes: (OGW_RS16570 or OGW_RS10800) and OGW_RS10800

Subsystem: Nucleotide salvage pathway